143387.63 (emmamglass/PATHGENN): Fructose and mannose metabolism
Organism: Fusobacterium necrophorum subsp. funduliforme
8 reactions and 11 genes.
The model file names no subsystems; reactions are grouped by the subsystem or pathway that their identifiers have in BiGG, VMH, KEGG or MetaCyc, so a group may be only a fragment of its pathway.
Gene identifiers with a prefix, such as fnf:BSQ88_04315, appear to be sequence matches in KEGG and can belong to other species.

- D-Fructose + Protein N-pros-phosphohistidine <=> D-fructose-1-phosphate + Protein histidine in the cytosol. Protein-N(pai)-phosphohistidine:sugar N(pai)-phosphotransferase (EC 2.7.1.69), encoded by fnf:BSQ88_04315 or fnu:FN1491 or cts:Ctha_0013.
- D-fructose-1-phosphate <=> D-Glyceraldehyde + Glycerone-phosphate in the cytosol. D-Fructose 1-phosphate D-glyceraldehyde-3-phosphate-lyase (EC 4.1.2.13), encoded by fnf:BSQ88_07650.
- L-Fuculose1-phosphate <=> L-Lactaldehyde + Glycerone-phosphate in the cytosol. L-Fuculose-1-Phosphate Lactaldehyde-Lyase (EC 4.1.2.17), encoded by fnf:BSQ88_05225 or fva:FV113G1_16340.
- ATP + D-fructose-1-phosphate <=> ADP + H+ + D-fructose-1,6-bisphosphate in the cytosol. Fructose-1-Phosphate Kinase (EC 2.7.1.56), encoded by fnf:BSQ88_04310.
- D-Mannitol + Protein N-pros-phosphohistidine <=> 1-O-phosphonato-D-mannitol + Protein histidine in the cytosol. Protein-N(pai)-phosphohistidine:sugar N(pai)-phosphotransferase (EC 2.7.1.69), encoded by dat:HRM2_08670.
- beta-D-Mannose + Protein N-pros-phosphohistidine <=> D-mannose-6-phosphate + Protein histidine in the cytosol. Protein-N(pai)-phosphohistidine:sugar N(pai)-phosphotransferase (EC 2.7.1.69), encoded by lzh:D1B17_12095.
- D-Allose 6-phosphate <=> Allulose 6-phosphate in the cytosol. D-Allose-6-Phosphate Aldose-Ketose-Isomerase (EC 5.3.1.-), encoded by fnf:BSQ88_03820.
- D-Mannose1-phosphate + GTP => GDP-mannose + PPi in the cytosol. Mannose-1-Phosphate Guanylyltransferase (EC 2.7.7.13), encoded by ful:C4N20_04100.